Cardiolipin Biosynthesis CL(i-13:0/18:2(9Z,11Z)/i-21:0/a-15:0)[rac] (SMP0354125)

Organism: Homo sapiens
Category: Metabolite Pathway / Metabolic

Summary:
Cardiolipin (CL) is an important component of the inner mitochondrial membrane where it constitutes about 20% of the total lipid composition. It is essential for the optimal function of numerous enzymes that are involved in mitochondrial energy metabolism (Wikipedia). Cardiolipin biosynthesis occurs mainly in the mitochondria, but there also exists an alternative synthesis route for CDP-diacylglycerol that takes place in the endoplasmic reticulum. This second route may supplement this pathway. All membrane-localized enzymes are coloured dark green in the image. First, dihydroxyacetone phosphate (or glycerone phosphate) from glycolysis is used by the cytosolic enzyme glycerol-3-phosphate dehydrogenase [NAD(+)] to synthesize sn-glycerol 3-phosphate. Second, the mitochondrial outer membrane enzyme glycerol-3-phosphate acyltransferase esterifies an acyl-group to the sn-1 position of sn-glycerol 3-phosphate to form 1-acyl-sn-glycerol 3-phosphate (lysophosphatidic acid or LPA). Third, the enzyme 1-acyl-sn-glycerol-3-phosphate acyltransferase converts LPA into phosphatidic acid (PA or 1,2-diacyl-sn-glycerol 3-phosphate) by esterifying an acyl-group to the sn-2 position of the glycerol backbone. PA is then transferred to the inner mitochondrial membrane to continue cardiolipin synthesis. Fourth, magnesium-dependent phosphatidate cytidylyltransferase catalyzes the conversion of PA into CDP-diacylglycerol. Fifth, CDP-diacylglycerol--glycerol-3-phosphate 3-phosphatidyltransferase synthesizes phosphatidylglycerophosphate (PGP). Sixth, phosphatidylglycerophosphatase and protein-tyrosine phosphatase dephosphorylates PGP to form phosphatidylglycerol (PG). Last, cardiolipin synthase catalyzes the synthesis of cardiolipin by transferring a phosphatidyl group from a second CDP-diacylglycerol to PG. It requires a divalent metal cation cofactor.

Reactions among these elements:
1. Dihydroxyacetone phosphate + NADH => Glycerol 3-phosphate + NAD; catalyst: Glycerol-3-phosphate dehydrogenase [NAD(+)], cytoplasmic (GPD1)
2. Isotridecanoyl-CoA + Glycerol 3-phosphate => Coenzyme A + LysoPA(i-13:0/0:0); catalyst: Glycerol-3-phosphate acyltransferase (GPAM)
3. LysoPA(i-13:0/0:0) + (9Z,11Z)-Octadecadienoyl-CoA => PA(i-13:0/18:2(9Z,11Z)) + Coenzyme A; catalyst: 1-Acyl-sn-glycerol-3-phosphate acyltransferase epsilon (AGPAT5)
4. Cytidine triphosphate + PA(i-13:0/18:2(9Z,11Z)) => Pyrophosphate + CDP-DG(i-13:0/18:2(9Z,11Z)); catalyst: Phosphatidate cytidylyltransferase 2 (CDS2)
5. CDP-DG(i-13:0/18:2(9Z,11Z)) + Glycerol 3-phosphate => PGP(i-13:0/18:2(9Z,11Z)) + Cytidine monophosphate; catalyst: CDP-diacylglycerol--glycerol-3-phosphate 3-phosphatidyltransferase, mitochondrial (PGS1)

Proteins:
Glycerol-3-phosphate dehydrogenase [NAD(+)], cytoplasmic (GPD1, P21695); 1-Acyl-sn-glycerol-3-phosphate acyltransferase epsilon (AGPAT5, Q9NUQ2); Phosphatidate cytidylyltransferase 2 (CDS2, O95674); CDP-diacylglycerol--glycerol-3-phosphate 3-phosphatidyltransferase, mitochondrial (PGS1, Q32NB8); Phosphatidylglycerophosphatase and protein-tyrosine phosphatase 1 (PTPMT1, Q8WUK0); Cardiolipin synthase (CRLS1, Q9UJA2); Glycerol-3-phosphate acyltransferase

Genes in the diagram:
GPAM

Metabolites:
(9Z,11Z)-Octadecadienoyl-CoA; CDP-DG(i-13:0/18:2(9Z,11Z)); CDP-DG(i-21:0/a-15:0); Coenzyme A; Cytidine monophosphate; Cytidine triphosphate; Dihydroxyacetone phosphate; Glycerol 3-phosphate; Hydrogen Ion; Isotridecanoyl-CoA; LysoPA(i-13:0/0:0); NAD; NADH; PA(i-13:0/18:2(9Z,11Z)); PG(16:0/16:0); PGP(i-13:0/18:2(9Z,11Z)); Phosphate; Pyrophosphate; Water

References:
PMID 16678169, PMID 21173190, PMID 22409430, PMID 16460752, PMID 24549054, PMID 7772607, PMID 14702039, PMID 17974005